SRR9205633.asm1 (Gibbons-Lab/2021_microbiome_course_data): Butanoate metabolism
Organism: an organism or community that the file does not name
16 reactions and 17 genes.
The model file names no subsystems; reactions are grouped by the subsystem or pathway that their identifiers have in BiGG, VMH, KEGG or MetaCyc, so a group may be only a fragment of its pathway.

- Acetaldehyde + Acetyl-CoA + H+ + NADH <-> S-acetoin + CoA + NAD+ in the cytosol. AAAN, encoded by k141_30_66 and k141_30_69.
- Butanol + NADP+ -> Butanal + H+ + NADPH in the cytosol. Alcohol dehydrogenase (butanol) NADP depnedent (EC 1.1.1.-, 1.1.1.1, 1.1.1.188, 1.1.1.2, 1.1.1.21), encoded by k141_27_21. KEGG R03545; MetaNetX MNXR95729.
- Butanal + H+ + NADH <-> 1-Butanol + NAD+ in the cytosol. Butanol synthase (EC 1.1.1.-), encoded by k141_15_220 or k141_27_21 or k141_32_17 or k141_6_6 or k141_7_16. Rhea 33199, 33200; KEGG R03544; MetaNetX MNXR95728.
- Butanal + H+ + NADPH -> 1-Butanol + NADP+ in the cytosol. Butanol synthase (NADPH) (EC 1.1.1.-, 1.1.1.1, 1.1.1.188, 1.1.1.2, 1.1.1.21), encoded by k141_27_21. KEGG R03545; MetaNetX MNXR95729.
- (R)-3-Hydroxybutanoate + NAD+ <-> Acetoacetate + H+ + NADH in the cytosol. 3-HYDROXYBUTYRATE-DEHYDROGENASE-RXN (EC 1.1.1.30), encoded by k141_54_72 or k141_7_16. Rhea 20521, 20522; KEGG R01361; MetaNetX MNXR96232.
- R R 2 3 Butanediol + NAD+ <-> R Acetoin + H+ + NADH in the cytosol. R R  butanediol dehydrogenase (EC 1.1.1.4), encoded by k141_15_203 or k141_43_162. MetaNetX MNXR96327.
- R Acetoin + NAD+ -> Diacetyl + H+ + NADH in the cytosol. Acetoin dehydrogenase (EC 1.1.1.303), encoded by k141_15_203 or k141_54_72. Rhea 22900, 22901; KEGG R02855; MetaNetX MNXR95419.
- Diacetyl + NADH + H+ -> R Acetoin + NAD+ in the cytosol. ACTD_1, encoded by k141_48_17.
- R Acetoin + NADP+ -> Diacetyl + H+ + NADPH in the cytosol. Acetoin dehydrogenase, encoded by k141_15_203 or k141_54_72. KEGG R02856; MetaNetX MNXR95421.
- Diacetyl + NADH + H+ -> S-acetoin + NAD+ in the cytosol. SAOR, encoded by k141_48_17.
- ATP + Butyrate (n-C4:0) <-> ADP + Butanoyl phosphate in the cytosol. Butyrate kinase (EC 2.7.2.7), encoded by k141_37_3. MetaNetX MNXR96349.
- Butanoyl-CoA + Phosphate <-> Butanoyl phosphate + CoA in the cytosol. Phosphate butyryltransferase (EC 2.3.1.19), encoded by k141_27_222 or k141_37_4. Rhea 20892, 20893; KEGG R01174; MetaNetX MNXR102390.
- CO2 + H2O <-> H+ + Bicarbonate in the cytosol. HCO3 equilibration reaction (EC 4.2.1.1), encoded by k141_23_17 or k141_36_363 (can also be spontaneous). Rhea 10748, 10749; KEGG R00132, R10092; MetaNetX MNXR100482.
- Crotonoyl-CoA + H+ + NADPH -> Butanoyl-CoA + NADP+ in the cytosol. T2ECR, encoded by k141_19_28.
- Butanoyl-CoA + H+ + NADPH -> Butanal + CoA + NADP+ in the cytosol. BNOCA, encoded by k141_27_21.
- Butanoyl-CoA + H+ + NADH -> Butanal + CoA + NAD+ in the cytosol. Butyryl-coA reductase (NADH) (EC 1.2.1.10, 1.2.1.57, 1.2.1.87), encoded by k141_27_21. Rhea 22968, 22969; KEGG R01172; MetaNetX MNXR96320.

Genes: k141_30_66, k141_30_69, k141_15_203, k141_54_72, k141_48_17, k141_27_21, k141_7_16, k141_43_162, k141_15_220, k141_32_17, k141_6_6, k141_37_3, k141_23_17, k141_36_363, k141_27_222, k141_37_4, k141_19_28